Pathway: Base excision repair - Brucella melitensis NI
KEGG pathway bmw03410
Organism: Brucella melitensis NI (Prokaryotes > Bacteria > Alphaproteobacteria > Brucella)
The steps and any description are KEGG's general ones. This genome's genes are matched to them by orthology.
Class: Genetic Information Processing > Replication and repair

[Genes]
* BMNI_I0165: endonuclease III [K10773; EC 3.2.2.-, 4.2.99.18]
* BMNI_I0504: A/G-specific adenine glycosylase [K03575; EC 3.2.2.31]
* BMNI_I2080: formamidopyrimidine-DNA glycosylase [K10563; EC 3.2.2.23, 4.2.99.18]
* BMNI_I1582: HhH-GPD family protein [K01247; EC 3.2.2.21]
* BMNI_II0178: DNA-3-methyladenine glycosylase I [K01246; EC 3.2.2.20]
* BMNI_I0650: Uracil-DNA glycosylase superfamily protein [K21929; EC 3.2.2.27]
* BMNI_I0624: uracil-DNA glycosylase, family 4 [K21929; EC 3.2.2.27]
* BMNI_I1904: Exodeoxyribonuclease III [K01142; EC 3.1.11.2]
* BMNI_I0859: exodeoxyribonuclease III (xth) [K01142; EC 3.1.11.2]
* BMNI_I0123: DNA polymerase I [K02335; EC 2.7.7.7]
* BMNI_I1233: single-stranded-DNA-specific exonuclease RecJ [K07462; EC 3.1.-.-]
* BMNI_I1374: DNA ligase, NAD-dependent [K01972; EC 6.5.1.2]
